SRR9205753.asm1 (Gibbons-Lab/2021_microbiome_course_data): Folate Metabolism
Organism: an organism or community that the file does not name
18 reactions and 19 genes.
The model file names no subsystems; reactions are grouped by the subsystem or pathway that their identifiers have in BiGG, VMH, KEGG or MetaCyc, so a group may be only a fragment of its pathway.

1. Alkaline phosphatase  Dihydroneopterin (AKP1), EC 3.1.3.1
   2-Amino-4-hydroxy-6-(erythro-1,2,3-trihydroxypropyl)dihydropteridine triphosphate + 3 H2O → Dihydroneopterin + 2 H+ + 3 Phosphate  (cytosol)
   Genes: k141_124_350
   KEGG R04620; MetaNetX MNXR139295

2. Folate reductase (FOLR2), EC 1.5.1.3
   Folate + NADPH + H+ → 7,8-Dihydrofolate + NADP+  (cytosol)
   Genes: k141_54_106
   Rhea 31103, 31104; KEGG R02236; MetaNetX MNXR97400

3. Formimidoyltransferase cyclodeaminase reversible (FTCD), EC 4.3.1.4
   5-Formiminotetrahydrofolate + 2 H+ → 5,10-Methenyltetrahydrofolate + Ammonium  (cytosol)
   Genes: k141_37_67
   Rhea 22736, 22737; KEGG R02302; MetaNetX MNXR99667

4. Methenyltetrahydrofolate cyclohydrolase (MTHFC), EC 1.5.1.15, 3.5.4.9
   H2O + 5,10-Methenyltetrahydrofolate ⇌ 10-Formyltetrahydrofolate + H+  (cytosol)
   Genes: k141_130_140 or k141_133_13 or k141_37_69
   Rhea 23700, 23701; KEGG R01655; MetaNetX MNXR101748

5. Formyltetrahydrofolate deformylase (FTHFD), EC 3.5.1.10
   10-Formyltetrahydrofolate + H2O → Formate + H+ + 5,6,7,8-Tetrahydrofolate  (cytosol)
   Genes: k141_47_26
   Rhea 19833, 19834; KEGG R00944; MetaNetX MNXR99669

6. Formate-tetrahydrofolate ligase (FTHFLi), EC 6.3.4.3
   ATP + Formate + 5,6,7,8-Tetrahydrofolate → 10-Formyltetrahydrofolate + ADP + Phosphate  (cytosol)
   Genes: k141_130_140 or k141_133_13
   Rhea 20221, 20222; KEGG R00943; MetaNetX MNXR99672

7. Glycine Cleavage System (GLYCL), EC 1.4.4.2, 1.8.1.4, 2.1.2.10
   Glycine + NAD+ + 5,6,7,8-Tetrahydrofolate → CO2 + 5,10-Methylenetetrahydrofolate + NADH + Ammonium  (cytosol)
   Genes: k141_121_80 or (k141_113_274 and k141_121_202 and k141_121_80 and k141_53_100)
   Rhea 27758, 27759; KEGG R01221; MetaNetX MNXR100330

8. Methylenetetrahydrofolate dehydrogenase (NADP) (MTHFD), EC 1.5.1.5
   5,10-Methylenetetrahydrofolate + NADP+ ⇌ 5,10-Methenyltetrahydrofolate + NADPH  (cytosol)
   Genes: k141_130_140 or k141_133_13
   Rhea 22812, 22813; KEGG R01220; MetaNetX MNXR101749

9. Methenyltetrahydrofolate cyclohydrolase (MTHFC_1), EC 1.5.1.15, 3.5.4.9
   H2O + 5,10-Methenyltetrahydrofolate → 10-Formyltetrahydrofolate + H+  (cytosol)
   Genes: k141_130_140
   Rhea 23700, 23701; KEGG R01655; MetaNetX MNXR101748

10. Tetrahydrofolate aminomethyltransferase (THFAT), EC 2.1.2.10
   H2O + 5,10-Methenyltetrahydrofolate → 5-Formyltetrahydrofolate + H+  (cytosol)
   Genes: k141_133_12
   Rhea 34767, 34768; KEGG R02300; MetaNetX MNXR99614

11. Aminomethyltransferase (FOMETRi), EC 2.1.2.10
   5-Formyltetrahydrofolate + H+ → H2O + 5,10-Methenyltetrahydrofolate  (cytosol)
   Genes: k141_53_100
   Rhea 34767, 34768; KEGG R02300; MetaNetX MNXR99614

12. 5 formethyltetrahydrofolate cyclo ligase (FTHFCL), EC 6.3.3.2
   5-Formyltetrahydrofolate + ATP → ADP + 5,10-Methenyltetrahydrofolate + Phosphate  (cytosol)
   Genes: k141_43_96
   Rhea 10488, 10489; KEGG R02301; MetaNetX MNXR99668

13. 5-Formyltetrahydrofolate (GLUFT), EC 2.1.2.5
   5-Formyltetrahydrofolate + L-Glutamate → N-Formyl-L-glutamate + 5,6,7,8-Tetrahydrofolate  (cytosol)
   Genes: k141_37_67
   Rhea 23240, 23241; KEGG R03189; MetaNetX MNXR100282

14. Methylenetetrahydrofolate dehydrogenase  NAD (MTHFD2i), EC 1.5.1.15
   5,10-Methylenetetrahydrofolate + NAD+ → 5,10-Methenyltetrahydrofolate + NADH  (cytosol)
   Genes: k141_130_140 or k141_44_5
   Rhea 22892, 22893; KEGG R01218; MetaNetX MNXR101750

15. 5,10-methylenetetrahydrofolate reductase (NADH) (MTHFR2), EC 1.5.1.20
   2 H+ + 5,10-Methylenetetrahydrofolate + NADH → 5-Methyltetrahydrofolate + NAD+  (cytosol)
   Genes: k141_76_6
   Rhea 19821, 19822; KEGG R07168; MetaNetX MNXR101751

16. 5 10 methylenetetrahydrofolatereductase  NADPH (MTHFR3), EC 1.5.1.20
   2 H+ + 5,10-Methylenetetrahydrofolate + NADPH → 5-Methyltetrahydrofolate + NADP+  (cytosol)
   Genes: k141_31_88 or k141_76_6
   Rhea 19817, 19818; KEGG R01224; MetaNetX MNXR101752

17. 2-amino-4-hydroxy-6-hydroxymethyldihydropteridine diphosphokinase (HPPK)
   2 Amino 4 hydroxy 6 hydroxymethyl 7 8 dihydropteridine + ATP → 2 Amino 4 hydroxy 6 hydroxymethyl 7 8 dihydropteridine diphosphate + AMP + H+  (cytosol)
   Genes: k141_105_215 or k141_121_227 or k141_124_294
   MetaNetX MNXR138523

18. Dihydropteroate synthase (FOLD3), EC 2.5.1.15
   2 Amino 4 hydroxy 6 hydroxymethyl 7 8 dihydropteridine diphosphate + 4-Aminobenzoate → Dihydropteroate + Diphosphate  (cytosol)
   Genes: k141_124_294
   MetaNetX MNXR143108

Genes: k141_124_350, k141_124_294, k141_54_106, k141_53_100, k141_37_67, k141_43_96, k141_47_26, k141_130_140, k141_133_13, k141_121_80, k141_113_274, k141_121_202, k141_105_215, k141_121_227, k141_37_69, k141_44_5, k141_76_6, k141_31_88, k141_133_12